GCA_013393365.1 (dienerlab/2026_strain_course): acetate conversion to acetyl-CoA
Organism: an organism or community that the file does not name
3 reactions.

reaction | equation | compartment | EC | gene rule | PMID
rxn00175_c0: Acetate:CoA ligase (AMP-forming) | ATP + CoA + Acetate → PPi + H+ + AMP + Acetyl-CoA | cytosol | 6.2.1.1 | - | -
rxn00226_c0: ATP:acetate adenylyltransferase | ATP + Acetate → PPi + Acetyl adenylate | cytosol | 6.2.1.1 | - | -
rxn00176_c0: acetyl adenylate:CoA acetyltransferase | CoA + Acetyl adenylate → H+ + AMP + Acetyl-CoA | cytosol | 6.2.1.1 | - | -